# Pyruvate metabolism - Wolbachia endosymbiont of Litomosoides sigmodontis
KEGG pathway wel00620
Organism: Wolbachia endosymbiont of Litomosoides sigmodontis (Prokaryotes > Bacteria > Alphaproteobacteria > Wolbachia)
Projected from a reference pathway through KEGG orthologs, so not all of it need apply to this organism.
Class: Metabolism > Carbohydrate metabolism

## Pyruvate oxidation, pyruvate => acetyl-CoA (module M00307, complete in this genome)
(1) Pyruvate + Thiamin diphosphate => 2-(alpha-Hydroxyethyl)thiamine diphosphate. Pyruvate + Thiamin diphosphate <=> 2-(alpha-Hydroxyethyl)thiamine diphosphate + CO2 (R00014, EC 1.2.4.1). Catalysed by pyruvate dehydrogenase E1 component subunit alpha: pdhA (GOY07_02205); pyruvate dehydrogenase E1 component subunit beta: GOY07_01745.
(2) 2-(alpha-Hydroxyethyl)thiamine diphosphate + Enzyme N6-(lipoyl)lysine <=> [Dihydrolipoyllysine-residue acetyltransferase] S-acetyldihydrolipoyllysine + Thiamin diphosphate (R03270, EC 1.2.4.1). Catalysed by pyruvate dehydrogenase E1 component subunit alpha: pdhA; pyruvate dehydrogenase E1 component subunit beta: GOY07_01745.
(3) [Dihydrolipoyllysine-residue acetyltransferase] S-acetyldihydrolipoyllysine <=> Acetyl-CoA + Enzyme N6-(dihydrolipoyl)lysine. Acetyl-CoA + Enzyme N6-(dihydrolipoyl)lysine <=> CoA + [Dihydrolipoyllysine-residue acetyltransferase] S-acetyldihydrolipoyllysine (R02569, EC 2.3.1.12). Catalysed by pyruvate dehydrogenase E2 component (dihydrolipoyllysine-residue acetyltransferase): GOY07_03510.
* Alternative to steps 1-3: Pyruvate => Acetyl-CoA. Pyruvate + CoA + NAD+ <=> Acetyl-CoA + CO2 + NADH + H+ (R00209, EC 1.2.1.104). Catalysed by pyruvate dehydrogenase E1 component subunit alpha: pdhA; pyruvate dehydrogenase E1 component subunit beta: GOY07_01745; dihydrolipoyl dehydrogenase: lpdA (GOY07_00925), lpdA (GOY07_00935); pyruvate dehydrogenase E2 component (dihydrolipoyllysine-residue acetyltransferase): GOY07_03510.
(4) Enzyme N6-(dihydrolipoyl)lysine <=> Enzyme N6-(lipoyl)lysine. Enzyme N6-(dihydrolipoyl)lysine + NAD+ <=> Enzyme N6-(lipoyl)lysine + NADH + H+ (R07618, EC 1.8.1.4). Catalysed by dihydrolipoyl dehydrogenase: lpdA.

## CAM (Crassulacean acid metabolism), light (module M00169, complete in this genome)
(1) (S)-Malate <=> Pyruvate + CO2. (S)-Malate + NADP+ <=> Pyruvate + CO2 + NADPH + H+ (R00216, EC 1.1.1.40). Catalysed by malate dehydrogenase (oxaloacetate-decarboxylating)(NADP+): GOY07_01785.
(2) Pyruvate <=> Phosphoenolpyruvate. ATP + Pyruvate + Orthophosphate <=> AMP + Phosphoenolpyruvate + Diphosphate (R00206, EC 2.7.9.1). Catalysed by pyruvate, orthophosphate dikinase: GOY07_02195.

## Further reactions
* Oxaloacetate <=> (S)-Malate. (S)-Malate + NAD+ <=> Oxaloacetate + NADH + H+ (R00342, EC 1.1.1.37). Catalysed by malate dehydrogenase: mdh (GOY07_00100).
* (S)-Malate <=> Fumarate. (S)-Malate <=> Fumarate + H2O (R01082, EC 4.2.1.2). Catalysed by fumarate hydratase, class II: fumC (GOY07_04080).

## Modules complete in this genome
* Pyruvate oxidation, pyruvate => acetyl-CoA (M00307)
* CAM (Crassulacean acid metabolism), light (M00169)
